A KEGG organism pathway
Organism: Bdellovibrio sp. NC01 (Prokaryotes > Bacteria > Bdellovibrionota > Bdellovibrio)
Genes are placed on KEGG's reference pathway by orthology. The organism may not use every step.

## Reaction sequence 1 (genes listed for only part of it)
1. D-Glucose 1-phosphate => dTDP-glucose. dTTP + D-Glucose 1-phosphate <=> Diphosphate + dTDP-glucose (R02328, EC 2.7.7.24). Catalysed by glucose-1-phosphate thymidylyltransferase: rfbA (DOE51_08875).
2. dTDP-glucose => dTDP-4-oxo-6-deoxy-D-glucose. dTDP-glucose <=> dTDP-4-oxo-6-deoxy-D-glucose + H2O (R06513, EC 4.2.1.46). Catalysed by dTDP-glucose 4,6-dehydratase: rfbB (DOE51_08870).
3. dTDP-4-oxo-6-deoxy-D-glucose => dTDP-4-dehydro-beta-L-rhamnose. Reaction R06514. No gene is listed for this step.
4. dTDP-4-dehydro-beta-L-rhamnose => dTDP-L-rhamnose. Reaction R02777. No gene is listed for this step.

Name of this pathway: Polyketide sugar unit biosynthesis - Bdellovibrio sp. NC01
KEGG pathway bdc00523
Class: Metabolism > Metabolism of terpenoids and polyketides
